One subsystem of Path2Models BMID000000140965, a genome-scale metabolic model of Verrucosispora maris (strain AB-18-032): 5 reactions and 5 genes.
The model assigns no subsystems; reactions are grouped by the KEGG pathway of their KEGG reaction, so a group may be only a fragment of its pathway. Arrows are two-way because the pipeline did not curate directions.

1. 3,4-Dihydroxy-L-phenylalanine carboxy-lyase, EC 4.1.1.25, 4.1.1.28
   H(+) + L-dopa zwitterion <-> CO(2) + dopamine  (intracellular)
   Genes: VAB18032_26310
   KEGG R02080

2. L-tyrosine carboxy-lyase (tyramine-forming), EC 4.1.1.25, 4.1.1.28
   H(+) + L-tyrosine zwitterion <-> CO(2) + tyramine  (intracellular)
   Genes: VAB18032_26310
   KEGG R00736

3. 4-(2-Aminoethyl)-1,2-benzenediol:oxygen oxidoreductase(deaminating)(flavin-containing), EC 1.4.3.21, 1.4.3.4, 1.4.3.6, 1.4.9.2
   H2O + dopamine + dioxygen <-> 3,4-dihydroxyphenylacetaldehyde + NH4(+) + hydrogen peroxide  (intracellular)
   Genes: VAB18032_21410
   KEGG R04300

4. L-Tyrosine:oxygen oxidoreductase (deaminating), EC 1.4.3.2
   H(+) + H2O + dioxygen + L-tyrosine zwitterion <-> H(+) + NH4(+) + 3-(4-hydroxyphenyl)pyruvate + hydrogen peroxide  (intracellular)
   Genes: VAB18032_02565 or VAB18032_26711 or VAB18032_28861
   KEGG R00729

5. L-tyrosine:2-oxoglutarate aminotransferase, EC 2.6.1.1, 2.6.1.5, 2.6.1.57, 2.6.1.9
   2-oxoglutarate + L-tyrosine zwitterion <-> 3-(4-hydroxyphenyl)pyruvate + L-glutamate  (intracellular)
   Genes: VAB18032_02565 or VAB18032_26711 or VAB18032_28861
   KEGG R00734

Genes: VAB18032_21410, VAB18032_26310, VAB18032_02565, VAB18032_26711, VAB18032_28861

Subsystem: Isoquinoline alkaloid biosynthesis